JB_bin_5_pep (JianfengLiu1/Biohydrogen_GEMs_iMeta): Transport, Outer Membrane
Organism: an organism or community that the file does not name
3 reactions and 1 gene.
The model file names no subsystems; reactions are grouped by the subsystem or pathway that their identifiers have in BiGG, VMH, KEGG or MetaCyc, so a group may be only a fragment of its pathway.

1. Novobiocin transport via diffusion (extracellular to periplasm)
   Novobiocin [extracellular space] <=> Novobiocin [periplasm]
   Genes: none (spontaneous)

2. Novobiocin transport via TolC system
   H+ [periplasm] + Novobiocin [periplasm] => H+ [cytosol] + Novobiocin [extracellular space]
   Genes: JB_bin_5_GM000447

Boundary reactions, extracellular space, leaves the system: 1,4-alpha-D-glucan.